A KEGG organism pathway
Organism: Rhodococcus sp. M8-35 (Prokaryotes > Bacteria > Actinomycetota > Rhodococcus)
The steps and any description are KEGG's general ones. This genome's genes are matched to them by orthology.
Only part of this genome's gene assignments is listed here.

[Reactions]
Bromoxynil => 3,5-Dibromo-4-hydroxybenzamide. Bromoxynil + H2O <=> 3,5-Dibromo-4-hydroxybenzamide (R07780, EC 4.2.1.84). Catalysed by nitrile hydratase subunit alpha: nthA (QWU03_22480), nthA (QWU03_29060); nitrile hydratase subunit beta: nthB (QWU03_22485), nthB (QWU03_29055).
2-Fluorobenzoate => 2-Fluorocyclohexadiene-cis,cis-1,2-diol-1-carboxylate. 2-Fluorobenzoate + NADH + H+ + Oxygen <=> 2-Fluorocyclohexadiene-cis,cis-1,2-diol-1-carboxylate + NAD+ (R08100, EC 1.14.12.10). Catalysed by benzoate/toluate 1,2-dioxygenase subunit alpha: benA (QWU03_15565); benzoate/toluate 1,2-dioxygenase subunit beta: benB (QWU03_15570).
2-Fluorobenzoate => 6-Fluorocyclohexadiene-cis,cis-1,2-diol-1-carboxylate. 2-Fluorobenzoate + NADH + H+ + Oxygen <=> 6-Fluorocyclohexadiene-cis,cis-1,2-diol-1-carboxylate + NAD+ (R08101, EC 1.14.12.10). Catalysed by benzoate/toluate 1,2-dioxygenase subunit alpha: benA; benzoate/toluate 1,2-dioxygenase subunit beta: benB.
3-Fluorocatechol => 2-Fluoro-cis,cis-muconate. 3-Fluorocatechol + Oxygen <=> 2-Fluoro-cis,cis-muconate (R08114, EC 1.13.11.1). Catalysed by catechol 1,2-dioxygenase: catA (QWU03_10600).
4-Fluorocatechol => 3-Fluoro-cis,cis-muconate. 4-Fluorocatechol + Oxygen <=> 3-Fluoro-cis,cis-muconate (R08115, EC 1.13.11.1). Catalysed by catechol 1,2-dioxygenase: catA.
3-Fluorobenzoate => 3-Fluorocyclohexadiene-cis,cis-1,2-diol-1-carboxylate. 3-Fluorobenzoate + NADH + Oxygen + H+ <=> 3-Fluorocyclohexadiene-cis,cis-1,2-diol-1-carboxylate + NAD+ (R08108, EC 1.14.12.10). Catalysed by benzoate/toluate 1,2-dioxygenase subunit alpha: benA; benzoate/toluate 1,2-dioxygenase subunit beta: benB.
3-Fluorobenzoate => 5-Fluorocyclohexadiene-cis,cis-1,2-diol-1-carboxylate. 3-Fluorobenzoate + NADH + H+ + Oxygen <=> 5-Fluorocyclohexadiene-cis,cis-1,2-diol-1-carboxylate + NAD+ (R08109, EC 1.14.12.10). Catalysed by benzoate/toluate 1,2-dioxygenase subunit alpha: benA; benzoate/toluate 1,2-dioxygenase subunit beta: benB.
4-Fluorobenzoate => 4-Fluorocyclohexadiene-cis,cis-1,2-diol-1-carboxylate. 4-Fluorobenzoate + NADH + H+ + Oxygen <=> 4-Fluorocyclohexadiene-cis,cis-1,2-diol-1-carboxylate + NAD+ (R08110, EC 1.14.12.10). Catalysed by benzoate/toluate 1,2-dioxygenase subunit alpha: benA; benzoate/toluate 1,2-dioxygenase subunit beta: benB.

This pathway is Fluorobenzoate degradation - Rhodococcus sp. M8-35.
KEGG pathway rhmz00364
Class: Metabolism > Xenobiotics biodegradation and metabolism
